One subsystem of SGB_010 (petemeng/metagenomics-best-practices), a genome-scale metabolic model of an organism or community that the file does not name: 18 reactions and 4 genes.

- NADP + (2R)-2,3-dihydroxy-3-methylbutanoate ⇌ H+ + NADPH + (2S)-2-hydroxy-2-methyl-3-oxobutanoate in the cytosol. (R)-2,3-Dihydroxy-3-methylbutanoate:NADP+ oxidoreductase (isomerizing) (EC 1.1.1.86), encoded by SGB_010__k141_19177_174.
- TPP + (2S)-2-hydroxy-2-methyl-3-oxobutanoate ⇌ Pyruvate + 2-Hydroxyethyl-ThPP in the cytosol. (S)-2-Acetolactate pyruvate-lyase (carboxylating) (EC 2.2.1.6), encoded by SGB_010__k141_21780_94 and SGB_010__k141_34457_8.
- H+ + 2 Pyruvate → CO2 + ALCTT in the cytosol. pyruvate:pyruvate acetaldehydetransferase (decarboxylating) (EC 2.2.1.6), encoded by SGB_010__k141_21780_94 and SGB_010__k141_34457_8.
- ALCTT + TPP ⇌ Pyruvate + 2-Hydroxyethyl-ThPP in the cytosol. 2-Acetolactate pyruvate-lyase (carboxylating) (EC 2.2.1.6), encoded by SGB_010__k141_21780_94 and SGB_010__k141_34457_8.
- H+ + Pyruvate + TPP → CO2 + 2-Hydroxyethyl-ThPP in the cytosol. pyruvate:thiamin diphosphate acetaldehydetransferase (decarboxylating) (EC 2.2.1.6), encoded by SGB_010__k141_21780_94 and SGB_010__k141_34457_8.
- 2-Hydroxyethyl-ThPP + 2-Oxobutyrate ⇌ TPP + 2-Aceto-2-hydroxybutanoate in the cytosol. (S)-2-Aceto-2-hydroxybutanoate pyruvate-lyase (carboxylating) (EC 2.2.1.6), encoded by SGB_010__k141_21780_94 and SGB_010__k141_34457_8.
- 2-Aceto-2-hydroxybutanoate ⇌ (R)-3-Hydroxy-3-methyl-2-oxopentanoate in the cytosol. (S)-2-Aceto-2-hydroxybutanoate:NADP+ oxidoreductase (isomerizing) (EC 1.1.1.86), encoded by SGB_010__k141_19177_174.
- NADP + 2,3-Dihydroxy-3-methylvalerate ⇌ H+ + NADPH + (R)-3-Hydroxy-3-methyl-2-oxopentanoate in the cytosol. (R)-2,3-Dihydroxy-3-methylpentanoate:NADP+ oxidoreductase (isomerizing) (EC 1.1.1.86), encoded by SGB_010__k141_19177_174.
- H+ + NADPH + 2-Aceto-2-hydroxybutanoate ⇌ NADP + 2,3-Dihydroxy-3-methylvalerate in the cytosol. ketol-acid reductoisomerase (2-Acetolactate) (EC 1.1.1.86), encoded by SGB_010__k141_19177_174.
- 2,3-Dihydroxy-3-methylvalerate → H2O + 3MOP in the cytosol. (R)-2,3-Dihydroxy-3-methylpentanoate hydro-lyase (EC 4.2.1.9), encoded by SGB_010__k141_33110_65.
- 2,3-Dihydroxy-3-methylvalerate → H2O + (R)-2-Oxo-3-methylpentanoate in the cytosol. dihydroxy-acid dehydratase (2,3-dihydroxy-3-methylpentanoate) (EC 4.2.1.9), encoded by SGB_010__k141_33110_65.
- H+ + Pyruvate + 2-Oxobutyrate → CO2 + 2-Aceto-2-hydroxybutanoate in the cytosol. pyruvate:2-oxobutanoate acetaldehydetransferase (decarboxylating) (EC 2.2.1.6), encoded by SGB_010__k141_21780_94 and SGB_010__k141_34457_8.
- H+ + 2 Pyruvate → CO2 + (2S)-2-hydroxy-2-methyl-3-oxobutanoate in the cytosol. pyruvate:pyruvate acetaldehydetransferase (decarboxylating) (EC 2.2.1.6), encoded by SGB_010__k141_21780_94 and SGB_010__k141_34457_8.
- (2S)-2-hydroxy-2-methyl-3-oxobutanoate ⇌ 2-Oxo-3-hydroxyisovalerate in the cytosol. (S)-2-Acetolactate methylmutase (EC 1.1.1.86), encoded by SGB_010__k141_19177_174.
- NADP + 2,3-Dihydroxy-isovalerate ⇌ H+ + NADPH + 2-Oxo-3-hydroxyisovalerate in the cytosol. (R)-2,3-Dihydroxy-3-methylbutanoate:NADP+ oxidoreductase (isomerizing) (EC 1.1.1.86), encoded by SGB_010__k141_19177_174.
- H+ + ALCTT + NADPH → NADP + 2,3-Dihydroxy-isovalerate in the cytosol. 2,3-Dihydroxy-3-methylbutanoate:NADP+ oxidoreductase (isomerizing) (EC 1.1.1.86), encoded by SGB_010__k141_19177_174.
- 2,3-Dihydroxy-isovalerate → H2O + 3-Methyl-2-oxobutanoate in the cytosol. 2,3-Dihydroxy-3-methylbutanoate hydro-lyase (EC 4.2.1.9), encoded by SGB_010__k141_33110_65.
- (2R)-2,3-dihydroxy-3-methylbutanoate → H2O + 3-Methyl-2-oxobutanoate in the cytosol. (R)-2,3-Dihydroxy-3-methylbutanoate hydro-lyase (EC 4.2.1.9), encoded by SGB_010__k141_33110_65.

Subsystem: pyruvate fermentation to isobutanol (engineered)